Quek2008 - Genome-scale metabolic network of Mus musculus (ankueken/network_reduction_by_balanced_complexes): Pyrimidine metabolism
Organism: an organism or community that the file does not name
140 reactions.
The model file names no subsystems; reactions are grouped by the subsystem or pathway that their identifiers have in BiGG, VMH, KEGG or MetaCyc, so a group may be only a fragment of its pathway.

reaction | equation | compartment | EC | gene rule | PMID
R00155_f: UDP diphosphohydrolase | H2O + UDP => UMP | cytosol | - | - | -
R00158_f: ATP:nucleoside-phosphate phosphotransferase | ATP + UMP => ADP + UDP | cytosol | - | - | -
R00963_f: Uridine 5'-monophosphate phosphohydrolase | H2O + UMP => Uridine | cytosol | - | - | -
R00964_f: ATP:uridine 5'-phosphotransferase | ATP + Uridine => ADP + UMP | cytosol | - | - | -
R00155_b: UDP diphosphohydrolase | UMP => H2O + UDP | cytosol | - | - | -
R00287_b: UDPglucose pyrophosphohydrolase | alpha-D-Glucose 1-phosphate + UMP => H2O + UDP-glucose | cytosol | - | - | -
R00287_f: UDPglucose pyrophosphohydrolase | H2O + UDP-glucose => alpha-D-Glucose 1-phosphate + UMP | cytosol | - | - | -
R00662_b: Uridine triphosphate pyrophosphohydrolase | Pyrophosphate + UMP => H2O + UTP | cytosol | - | - | -
R00159_f: UTP diphosphohydrolase | H2O + UTP => UDP | cytosol | - | - | -
R00443_f: UTP:RNA uridylyltransferase | UTP => Pyrophosphate | cytosol | - | - | -
R00516_f: UTP:cytidine 5'-phosphotransferase | UTP + Cytidine => UDP + CMP | cytosol | - | - | -
R00571_f: UTP:ammonia ligase(ADP-forming) | ATP + NH3 + UTP => ADP + CTP | cytosol | - | - | -
R00442_f: Uridine triphosphate:RNA nucleotidyltransferase (DNA-directed) | CTP => Pyrophosphate | cytosol | - | - | -
R00569_f: CTP diphosphohydrolase | H2O + CTP => CDP | cytosol | - | - | -
R00514_f: CDP diphosphohydrolase | H2O + CDP => CMP | cytosol | - | - | -
R00570_f: ATP:nucleoside-diphosphate phosphatransferase | ATP + CDP => ADP + CTP | cytosol | - | - | -
R00570_b: ATP:nucleoside-diphosphate phosphatransferase | ADP + CTP => ATP + CDP | cytosol | - | - | -
R02024_f: 2'-Deoxycytidine diphosphate:oxidized-thioredoxin 2'-oxidoreductase | CDP + Thioredoxin => H2O + Oxidized thioredoxin + dCDP | cytosol | - | - | -
R02016_f: NADPH:oxidized-thioredoxin oxidoreductase | NADPH + H+ + Oxidized thioredoxin => Thioredoxin | cytosol | - | - | -
R02018_f: 2'-Deoxyuridine 5'-diphosphate:oxidized-thioredoxin | UDP + Thioredoxin => H2O + Oxidized thioredoxin + dUDP | cytosol | - | - | -
R02018_b: 2'-Deoxyuridine 5'-diphosphate:oxidized-thioredoxin | H2O + Oxidized thioredoxin + dUDP => UDP + Thioredoxin | cytosol | - | - | -
R02016_b: NADPH:oxidized-thioredoxin oxidoreductase | Thioredoxin => NADPH + H+ + Oxidized thioredoxin | cytosol | - | - | -
R02024_b: 2'-Deoxycytidine diphosphate:oxidized-thioredoxin 2'-oxidoreductase | H2O + Oxidized thioredoxin + dCDP => CDP + Thioredoxin | cytosol | - | - | -
R00512_b: ATP:CMP phosphotransferase | ADP + CDP => ATP + CMP | cytosol | - | - | -
R00569_b: CTP diphosphohydrolase | CDP => H2O + CTP | cytosol | - | - | -
R00571_b: UTP:ammonia ligase(ADP-forming) | ADP + CTP => ATP + NH3 + UTP | cytosol | - | - | -
R00573_f: UTP:ammonia ligase(ADP-forming) | H2O + ATP + L-Glutamine + UTP => ADP + L-Glutamate + CTP | cytosol | - | - | -
R00573_b: UTP:ammonia ligase(ADP-forming) | ADP + L-Glutamate + CTP => H2O + ATP + L-Glutamine + UTP | cytosol | - | - | -
R00575_f: Carbon-dioxide:L-glutamine amido-ligase (ADP-forming, | H2O + 2 ATP + L-Glutamine + HCO3- => 2 ADP + L-Glutamate + Carbamoyl phosphate | cytosol | - | - | -
R00575_b: Carbon-dioxide:L-glutamine amido-ligase (ADP-forming, | 2 ADP + L-Glutamate + Carbamoyl phosphate => H2O + 2 ATP + L-Glutamine + HCO3- | cytosol | - | - | -
R01397_f: Carbamoyl-phosphate:L-aspartate carbamoyltransferase | L-Aspartate + Carbamoyl phosphate => N-Carbamoyl-L-aspartate | cytosol | - | - | -
R01397_b: Carbamoyl-phosphate:L-aspartate carbamoyltransferase | N-Carbamoyl-L-aspartate => L-Aspartate + Carbamoyl phosphate | cytosol | - | - | -
R01993_b: (S)-Dihydroorotate amidohydrolase | N-Carbamoyl-L-aspartate => H2O + (S)-Dihydroorotate | cytosol | - | - | -
R01867_f: (S)-Dihydroorotate:oxygen oxidoreductase | Oxygen + (S)-Dihydroorotate => H2O2 + Orotate | cytosol | - | - | -
R01870_f: Orotidine-5'-phosphate:pyrophosphate phosphoribosyltransferase | 5-Phospho-alpha-D-ribose 1-diphosphate + Orotate => Pyrophosphate + Orotidine 5'-phosphate | cytosol | - | - | -
R00965_f: Orotidine-5'-phosphate carboxy-lyase | Orotidine 5'-phosphate => CO2 + UMP | cytosol | - | - | -
R00964_b: ATP:uridine 5'-phosphotransferase | ADP + UMP => ATP + Uridine | cytosol | - | - | -
R00967_f: UTP:uridine 5'-phosphotransferase | UTP + Uridine => UDP + UMP | cytosol | - | - | -
R00965_b: Orotidine-5'-phosphate carboxy-lyase | CO2 + UMP => Orotidine 5'-phosphate | cytosol | - | - | -
R01870_b: Orotidine-5'-phosphate:pyrophosphate phosphoribosyltransferase | Pyrophosphate + Orotidine 5'-phosphate => 5-Phospho-alpha-D-ribose 1-diphosphate + Orotate | cytosol | - | - | -
R01867_b: (S)-Dihydroorotate:oxygen oxidoreductase | H2O2 + Orotate => Oxygen + (S)-Dihydroorotate | cytosol | - | - | -
R01993_f: (S)-Dihydroorotate amidohydrolase | H2O + (S)-Dihydroorotate => N-Carbamoyl-L-aspartate | cytosol | - | - | -
R00967_b: UTP:uridine 5'-phosphotransferase | UDP + UMP => UTP + Uridine | cytosol | - | - | -
R00662_f: Uridine triphosphate pyrophosphohydrolase | H2O + UTP => Pyrophosphate + UMP | cytosol | - | - | -
R00968_b: GTP:uridine 5'-phosphotransferase | GDP + UMP => GTP + Uridine | cytosol | - | - | -
R00968_f: GTP:uridine 5'-phosphotransferase | GTP + Uridine => GDP + UMP | cytosol | - | - | -
R00970_b: ITP:uridine 5'-phosphotransferase | IDP + UMP => ITP + Uridine | cytosol | - | - | -
R00962_f: ITP:cytidine 5'-phosphotransferase | ITP + Cytidine => CMP + IDP | cytosol | - | - | -
R00962_b: ITP:cytidine 5'-phosphotransferase | CMP + IDP => ITP + Cytidine | cytosol | - | - | -
R00970_f: ITP:uridine 5'-phosphotransferase | ITP + Uridine => IDP + UMP | cytosol | - | - | -
R01549_b: dATP:uridine 5'-phosphotransferase | UMP + dADP => dATP + Uridine | cytosol | - | - | -
R01548_f: dATP:cytidine 5'-phosphotransferase | dATP + Cytidine => CMP + dADP | cytosol | - | - | -
R01548_b: dATP:cytidine 5'-phosphotransferase | CMP + dADP => dATP + Cytidine | cytosol | - | - | -
R01549_f: dATP:uridine 5'-phosphotransferase | dATP + Uridine => UMP + dADP | cytosol | - | - | -
R01880_b: dGTP:uridine 5'-phosphotransferase | UMP + dGDP => dGTP + Uridine | cytosol | - | - | -
R01880_f: dGTP:uridine 5'-phosphotransferase | dGTP + Uridine => UMP + dGDP | cytosol | - | - | -
R02097_b: dTTP:uridine 5'-phosphotransferase | UMP + dTDP => Uridine + dTTP | cytosol | - | - | -
R01080_f: Uridine ribohydrolase | H2O + Uridine => Uracil + D-Ribose | cytosol | - | - | -
R00974_b: Cytosine aminohydrolase | NH3 + Uracil => H2O + Cytosine | cytosol | - | - | -
R00974_f: Cytosine aminohydrolase | H2O + Cytosine => NH3 + Uracil | cytosol | - | - | -
R01080_b: Uridine ribohydrolase | Uracil + D-Ribose => H2O + Uridine | cytosol | - | - | -
R01876_f: Uridine:orthophosphate ribosyltransferase | Uridine => Uracil + alpha-D-Ribose 1-phosphate | cytosol | - | - | -
R01876_b: Uridine:orthophosphate ribosyltransferase | Uracil + alpha-D-Ribose 1-phosphate => Uridine | cytosol | - | - | -
R02097_f: dTTP:uridine 5'-phosphotransferase | Uridine + dTTP => UMP + dTDP | cytosol | - | - | -
R02327_b: dCTP:uridine 5'-phosphotransferase | UMP + dCDP => Uridine + dCTP | cytosol | - | - | -
R02327_f: dCTP:uridine 5'-phosphotransferase | Uridine + dCTP => UMP + dCDP | cytosol | - | - | -
R02332_b: dUTP:uridine 5'-phosphotransferase | UMP + dUDP => Uridine + dUTP | cytosol | - | - | -
R02332_f: dUTP:uridine 5'-phosphotransferase | Uridine + dUTP => UMP + dUDP | cytosol | - | - | -
R02331_f: ATP:nucleoside-diphosphate phosphatransferase | ATP + dUDP => ADP + dUTP | cytosol | - | - | -
R02100_f: dUTP nucleotidohydrolase | H2O + dUTP => Pyrophosphate + dUMP | cytosol | - | - | -
R02098_f: ATP:dTMP phosphotransferase | ATP + dUMP => ADP + dUDP | cytosol | - | - | -
R02098_b: ATP:dTMP phosphotransferase | ADP + dUDP => ATP + dUMP | cytosol | - | - | -
R02101_f: 5,1NA-Methylenetetrahydrofolate:dUMP C-methyltransferase | 5,10-Methylenetetrahydrofolate + dUMP => dTMP + Dihydrofolate | cytosol | - | - | -
R01569_f: Thymidylate 5'-phosphohydrolase | H2O + dTMP => Thymidine | cytosol | - | - | -
R01567_f: ATP:thymidine 5'-phosphotransferase | ATP + Thymidine => ADP + dTMP | cytosol | - | - | -
R02094_f: ATP:dTMP phosphotransferase | ATP + dTMP => ADP + dTDP | cytosol | - | - | -
R02092_f: dTDP diphosphohydrolase | H2O + dTDP => dTMP | cytosol | - | - | -
R01567_b: ATP:thymidine 5'-phosphotransferase | ADP + dTMP => ATP + Thymidine | cytosol | - | - | -
R01569_b: Thymidylate 5'-phosphohydrolase | Thymidine => H2O + dTMP | cytosol | - | - | -
R02092_b: dTDP diphosphohydrolase | dTMP => H2O + dTDP | cytosol | - | - | -
R02093_f: ATP:nucleoside-diphosphate phosphatransferase | ATP + dTDP => ADP + dTTP | cytosol | - | - | -
R00378_f: Thymidine triphosphate:DNA deoxynucleotidyltransferase | dTTP => Pyrophosphate | cytosol | - | - | -
R02095_f: dTTP nucleotidohydrolase | H2O + dTTP => dTDP | cytosol | - | - | -
R02094_b: ATP:dTMP phosphotransferase | ADP + dTDP => ATP + dTMP | cytosol | - | - | -
R02101_b: 5,1NA-Methylenetetrahydrofolate:dUMP C-methyltransferase | dTMP + Dihydrofolate => 5,10-Methylenetetrahydrofolate + dUMP | cytosol | - | - | -
R02102_f: 5'-nucleotidase (dUMP) | H2O + dUMP => Deoxyuridine | cytosol | - | - | -
R02099_f: ATP:deoxyuridine 5'-phosphotransferase | ATP + Deoxyuridine => ADP + dUMP | cytosol | - | - | -
R01663_b: dCMP aminohydrolase | NH3 + dUMP => H2O + dCMP | cytosol | - | - | -
R01663_f: dCMP aminohydrolase | H2O + dCMP => NH3 + dUMP | cytosol | - | - | -
R02099_b: ATP:deoxyuridine 5'-phosphotransferase | ADP + dUMP => ATP + Deoxyuridine | cytosol | - | - | -
R02484_f: deoxyuridine:orthophosphate 2-deoxy-D-ribosyltransferase; | Deoxyuridine => Uracil + 2-Deoxy-D-ribose 1-phosphate | cytosol | - | - | -
R02484_b: deoxyuridine:orthophosphate 2-deoxy-D-ribosyltransferase; | Uracil + 2-Deoxy-D-ribose 1-phosphate => Deoxyuridine | cytosol | - | - | -
R02102_b: 5'-nucleotidase (dUMP) | Deoxyuridine => H2O + dUMP | cytosol | - | - | -
R02100_b: dUTP nucleotidohydrolase | Pyrophosphate + dUMP => H2O + dUTP | cytosol | - | - | -
R02372_f: dUTP:cytidine 5'-phosphotransferase | dUTP + Cytidine => CMP + dUDP | cytosol | - | - | -
R02372_b: dUTP:cytidine 5'-phosphotransferase | CMP + dUDP => dUTP + Cytidine | cytosol | - | - | -
R02331_b: ATP:nucleoside-diphosphate phosphatransferase | ADP + dUTP => ATP + dUDP | cytosol | - | - | -
R00513_f: ATP:cytidine 5'-phosphotransferase | ATP + Cytidine => ADP + CMP | cytosol | - | - | -
R00517_f: GTP:cytidine 5'-phosphotransferase | GTP + Cytidine => GDP + CMP | cytosol | - | - | -
R01878_f: Cytidine aminohydrolase | H2O + Cytidine => NH3 + Uridine | cytosol | - | - | -
R00963_b: Uridine 5'-monophosphate phosphohydrolase | Uridine => H2O + UMP | cytosol | - | - | -
R01878_b: Cytidine aminohydrolase | NH3 + Uridine => H2O + Cytidine | cytosol | - | - | -
R02091_f: dGTP:cytidine 5'-phosphotransferase | dGTP + Cytidine => CMP + dGDP | cytosol | - | - | -
R02091_b: dGTP:cytidine 5'-phosphotransferase | CMP + dGDP => dGTP + Cytidine | cytosol | - | - | -
R02096_f: dTTP:cytidine 5'-phosphotransferase | dTTP + Cytidine => CMP + dTDP | cytosol | - | - | -
R02095_b: dTTP nucleotidohydrolase | dTDP => H2O + dTTP | cytosol | - | - | -
R02093_b: ATP:nucleoside-diphosphate phosphatransferase | ADP + dTTP => ATP + dTDP | cytosol | - | - | -
R02096_b: dTTP:cytidine 5'-phosphotransferase | CMP + dTDP => dTTP + Cytidine | cytosol | - | - | -
R02137_f: Cytidine ribohydrolase | H2O + Cytidine => D-Ribose + Cytosine | cytosol | - | - | -
R02137_b: Cytidine ribohydrolase | D-Ribose + Cytosine => H2O + Cytidine | cytosol | - | - | -
R02296_f: Cytidine:orthophosphate alpha-D-ribosyltransferase | Cytidine => Cytosine + alpha-D-Ribose 1-phosphate | cytosol | - | - | -
R02296_b: Cytidine:orthophosphate alpha-D-ribosyltransferase | Cytosine + alpha-D-Ribose 1-phosphate => Cytidine | cytosol | - | - | -
R02371_f: dCTP:cytidine 5'-phosphotransferase | dCTP + Cytidine => CMP + dCDP | cytosol | - | - | -
R02326_f: ATP:nucleoside-diphosphate phosphatransferase | ATP + dCDP => ADP + dCTP | cytosol | - | - | -
R00377_f: Deoxycytidine triphosphate:DNA deoxynucleotidyltransferase | dCTP => Pyrophosphate | cytosol | - | - | -
R02326_b: ATP:nucleoside-diphosphate phosphatransferase | ADP + dCTP => ATP + dCDP | cytosol | - | - | -
R01665_b: ATP:CMP phosphotransferase | ADP + dCDP => ATP + dCMP | cytosol | - | - | -
R01664_f: 2'-Deoxycytidine 5'-monophosphate phosphohydrolase | H2O + dCMP => Deoxycytidine | cytosol | - | - | -
R01666_f: ATP:deoxycitidine 5'-phosphotransferase | ATP + Deoxycytidine => ADP + dCMP | cytosol | - | - | -
R01665_f: ATP:CMP phosphotransferase | ATP + dCMP => ADP + dCDP | cytosol | - | - | -
R02371_b: dCTP:cytidine 5'-phosphotransferase | CMP + dCDP => dCTP + Cytidine | cytosol | - | - | -
R00511_b: Cytidine-5'-monophosphate phosphohydrolase | Cytidine => H2O + CMP | cytosol | - | - | -
R01666_b: ATP:deoxycitidine 5'-phosphotransferase | ADP + dCMP => ATP + Deoxycytidine | cytosol | - | - | -
R02485_f: Deoxycytidine aminohydrolase | H2O + Deoxycytidine => NH3 + Deoxyuridine | cytosol | - | - | -
R02485_b: Deoxycytidine aminohydrolase | NH3 + Deoxyuridine => H2O + Deoxycytidine | cytosol | - | - | -
R01664_b: 2'-Deoxycytidine 5'-monophosphate phosphohydrolase | Deoxycytidine => H2O + dCMP | cytosol | - | - | -
R00156_b: ATP:nucleoside-diphosphate phosphatransferase | ADP + UTP => ATP + UDP | cytosol | - | - | -
R00156_f: ATP:nucleoside-diphosphate phosphatransferase | ATP + UDP => ADP + UTP | cytosol | - | - | -
R00511_f: Cytidine-5'-monophosphate phosphohydrolase | H2O + CMP => Cytidine | cytosol | - | - | -
R00512_f: ATP:CMP phosphotransferase | ATP + CMP => ADP + CDP | cytosol | - | - | -
R00158_b: ATP:nucleoside-phosphate phosphotransferase | ADP + UDP => ATP + UMP | cytosol | - | - | -
R00159_b: UTP diphosphohydrolase | UDP => H2O + UTP | cytosol | - | - | -
R00377_b: Deoxycytidine triphosphate:DNA deoxynucleotidyltransferase | Pyrophosphate => dCTP | cytosol | - | - | -
R00378_b: Thymidine triphosphate:DNA deoxynucleotidyltransferase | Pyrophosphate => dTTP | cytosol | - | - | -
R00442_b: Uridine triphosphate:RNA nucleotidyltransferase (DNA-directed) | Pyrophosphate => CTP | cytosol | - | - | -
R00443_b: UTP:RNA uridylyltransferase | Pyrophosphate => UTP | cytosol | - | - | -
R00513_b: ATP:cytidine 5'-phosphotransferase | ADP + CMP => ATP + Cytidine | cytosol | - | - | -
R00514_b: CDP diphosphohydrolase | CMP => H2O + CDP | cytosol | - | - | -
R00516_b: UTP:cytidine 5'-phosphotransferase | UDP + CMP => UTP + Cytidine | cytosol | - | - | -
R00517_b: GTP:cytidine 5'-phosphotransferase | GDP + CMP => GTP + Cytidine | cytosol | - | - | -